One subsystem of Path2Models BMID000000142479, a genome-scale metabolic model of Escherichia coli NA114: 16 reactions and 34 genes.
The model assigns no subsystems; reactions are grouped by the KEGG pathway of their KEGG reaction, so a group may be only a fragment of its pathway. Arrows are two-way because the pipeline did not curate directions.

1. ATP:L-aspartate 4-phosphotransferase, EC 2.7.2.4
   ATP + L-aspartate(1-) <-> 4-phosphonato-L-aspartic acid(2-) + ADP  (intracellular)
   Genes: ECNA114_4079 or ECNA114_4180 or ECNA114_4646 or MetaCyc_GI9U_4181_MONOMER or MetaCyc_GI9U_4286_MONOMER or MetaCyc_GI9U_4763_MONOMER

2. L-Aspartate-4-semialdehyde:NADP+ oxidoreductase (phosphorylating), EC 1.2.1.11
   H(+) + 4-phosphonato-L-aspartic acid(2-) + NADPH <-> L-aspartate 4-semialdehyde + NADP(+) + phosphate  (intracellular)
   Genes: ECNA114_3543 or MetaCyc_GI9U_2453_MONOMER or MetaCyc_GI9U_3628_MONOMER

3. L-Homoserine:NAD+ oxidoreductase, EC 1.1.1.3
   H(+) + NADH(2-) + L-aspartate 4-semialdehyde <-> L-homoserine zwitterion + NAD(+)  (intracellular)
   Genes: ECNA114_4079 or ECNA114_4646

4. L-homoserine:NADP+ oxidoreductase, EC 1.1.1.3
   H(+) + L-aspartate 4-semialdehyde + NADPH <-> L-homoserine zwitterion + NADP(+)  (intracellular)
   Genes: ECNA114_4079 or ECNA114_4646

5. 2,3,4,5-Tetrahydrodipicolinate:NADP+ oxidoreductase, EC 1.3.1.26
   H(+) + NADPH + (S)-2,3-dihydrodipicolinate <-> (S)-2,3,4,5-tetrahydrodipicolinate(2-) + NADP(+)  (intracellular)
   Genes: ECNA114_0016

6. 2,3,4,5-Tetrahydrodipicolinate:NAD+ oxidoreductase, EC 1.3.1.26
   H(+) + NADH(2-) + (S)-2,3-dihydrodipicolinate <-> (S)-2,3,4,5-tetrahydrodipicolinate(2-) + NAD(+)  (intracellular)
   Genes: ECNA114_0016

7. Succinyl-CoA:2,3,4,5-tetrahydropyridine-2,6-dicarboxylate N-succinyltransferase, EC 2.3.1.117
   H2O + (S)-2,3,4,5-tetrahydrodipicolinate(2-) + succinyl-CoA(5-) <-> CoA + L-2-succinylamino-6-oxoheptanedioate(3-)  (intracellular)
   Genes: ECNA114_0155

8. N-Succinyl-L-2,6-diaminoheptanedioate:2-oxoglutarate amino-transferase, EC 2.6.1.17
   L-2-succinylamino-6-oxoheptanedioate(3-) + L-glutamate <-> N-(3-carboxylatopropionyl)-LL-2,6-diaminopimelate(2-) + 2-oxoglutarate  (intracellular)
   Genes: ECNA114_3462 or MetaCyc_GI9U_3547_MONOMER

9. N-Succinyl-LL-2,6-diaminoheptanedioate amidohydrolase, EC 3.5.1.18
   succinate(2-) + (2S,6S)-2,6-diaminopimelic acid dizwitterion <-> N-(3-carboxylatopropionyl)-LL-2,6-diaminopimelate(2-) + H2O  (intracellular)
   Genes: ECNA114_2556 or MetaCyc_GI9U_2608_MONOMER

10. R04336, EC 3.5.99.-
   H(+) + H2O + (S)-2,3,4,5-tetrahydrodipicolinate(2-) <-> (S)-2-amino-6-oxopimelate  (intracellular)

11. L-aspartate-4-semialdehyde hydro-lyase [adding pyruvate and cyclizing; (2S,4S)-4-hydroxy-2,3,4,5-tetrahydrodipicolinate-forming], EC 4.3.3.-, 4.3.3.7
   pyruvate + L-aspartate 4-semialdehyde <-> H(+) + H2O + (4S)-4-hydroxy-2,3,4,5-tetrahydro-(2S)-dipicolinate  (intracellular)
   Genes: ECNA114_0055 or ECNA114_0614 or ECNA114_2563 or ECNA114_4329 or ECNA114_4493 or MetaCyc_GI9U_55_MONOMER or MetaCyc_GI9U_628_MONOMER or MetaCyc_GI9U_2615_MONOMER or MetaCyc_GI9U_4437_MONOMER

12. UDP-N-acetylmuramoyl-L-alanyl-D-glutamyl-meso-2,6-diaminoheptanedioate:D-alanyl-D-alanine ligase(ADP-forming), EC 6.3.2.10, 6.3.2.15
   H(+) + UDP-N-acetylmuramoyl-L-alanyl-D-glutamyl-6-carboxy-L-lysyl-D-alanyl-D-alanine + ADP + phosphate <-> UDP-N-acetylmuramoyl-L-alanyl-D-gamma-glutamyl-meso-2,6-diaminoheptanedioate(4-) + ATP + D-alanyl-D-alanine  (intracellular)
   Genes: ECNA114_0079 or MetaCyc_GI9U_79_MONOMER

13. UDP-N-acetylmuramoyl-L-alanyl-D-glutamate:(L)-meso-2,6-diaminoheptanedioate gamma-ligase (ADP-forming), EC 6.3.2.13
   H(+) + UDP-N-acetylmuramoyl-L-alanyl-D-gamma-glutamyl-meso-2,6-diaminoheptanedioate(4-) + ADP + phosphate <-> ATP + meso-2,6-diaminopimelic acid dizwitterion + UDP-N-acetylmuramoyl-L-alanyl-D-glutamate(4-)  (intracellular)
   Genes: ECNA114_0078 or MetaCyc_GI9U_78_MONOMER

14. LL-2,6-Diaminoheptanedioate 2-epimerase, EC 5.1.1.7
   (2S,6S)-2,6-diaminopimelic acid dizwitterion <-> meso-2,6-diaminopimelic acid dizwitterion  (intracellular)
   Genes: ECNA114_3946 or MetaCyc_GI9U_4046_MONOMER

15. meso-2,6-diaminoheptanedioate carboxy-lyase (L-lysine-forming), EC 4.1.1.20
   H(+) + meso-2,6-diaminopimelic acid dizwitterion <-> CO(2) + L-lysinium(1+)  (intracellular)
   Genes: ECNA114_2898 or MetaCyc_GI9U_2961_MONOMER

16. 2-Hydroxybutane-1,2,4-tricarboxylate hydro-lyase, EC 4.2.1.114, 4.2.1.36, 4.2.1.79
   H2O + but-1-ene-1,2,4-tricarboxylate <-> (2R)-homocitrate  (intracellular)
   Genes: ECNA114_0703 or ECNA114_1467

Subsystem: Lysine biosynthesis